1249650.3 (emmamglass/ProbioticsAndWomensHealth): genome-scale metabolic model of Ehrlichia chaffeensis str. West Paces
File 1249650.3.sbml in the GitHub repository emmamglass/ProbioticsAndWomensHealth.

The model has 683 reactions, 777 metabolites and 282 genes. Metabolites by compartment: cytosol 728, extracellular 49.
The model file names no subsystems; reactions are grouped by the subsystem or pathway that their identifiers have in BiGG, VMH, KEGG or MetaCyc, so a group may be only a fragment of its pathway.

Subsystems (reactions, genes):
- Reactions with no subsystem: 91, 35
- Exchange and demand reactions: 50, 0
- Purine metabolism: 44, 33
- Transport: 41, 0
- Fatty acid biosynthesis: 39, 7
- Pyrimidine metabolism: 31, 23
- Metabolism of xenobiotics by cytochrome P450: 20, 2
- Ubiquinone and other terpenoid-quinone biosynthesis: 15, 8
- Arginine and proline metabolism: 14, 9
- Porphyrin and chlorophyll metabolism: 13, 13
- Glycolysis / Gluconeogenesis: 13, 14
- Citrate cycle (TCA cycle): 13, 13
- Terpenoid backbone biosynthesis: 13, 8
- Fatty acid elongation: 13, 2
- Alanine, aspartate and glutamate metabolism: 12, 13
- Valine, leucine and isoleucine degradation: 11, 4
- Pentose phosphate pathway: 10, 8
- Folate biosynthesis: 10, 6
- Nicotinate and nicotinamide metabolism: 10, 8
- Glycine, serine and threonine metabolism: 10, 11
- Peptidoglycan biosynthesis: 9, 3
- Glycerophospholipid metabolism: 9, 9
- Cysteine and methionine metabolism: 8, 6
- Lysine biosynthesis: 8, 9
- Vitamin B6 metabolism: 8, 5
- Pantothenate and CoA biosynthesis: 8, 7
- Riboflavin metabolism: 8, 7
- Thiamine metabolism: 7, 6
- Nitrogen metabolism: 7, 7
- Biotin metabolism: 6, 7
- Phenylalanine metabolism: 6, 4
- One carbon pool by folate: 6, 7
- Amino sugar and nucleotide sugar metabolism: 6, 2
- Glutathione metabolism: 5, 5
- Selenocompound metabolism: 4, 9
- Monoterpenoid biosynthesis: 4, 1
- Methane metabolism: 4, 4
- Drug metabolism - cytochrome P450: 4, 2
- beta-Alanine metabolism: 3, 3
- Pyruvate metabolism: 3, 3
- Glyoxylate and dicarboxylate metabolism: 3, 5
- Fatty Acid Degradation: 3, 3
- Benzoate degradation: 3, 3
- D-Glutamine and D-glutamate metabolism: 3, 0
- muropeptide degradation: 3, 0
- Inositol phosphate metabolism: 2, 1
- Carbon fixation in photosynthetic organisms: 2, 2
- Fructose and mannose metabolism: 2, 2
- Drug metabolism - other enzymes: 2, 3
- Tryptophan metabolism: 2, 2
- Naphthalene degradation: 2, 1
- Tyrosine metabolism: 2, 1
- Aminoacyl-tRNA biosynthesis: 2, 3
- Glycerolipid metabolism: 2, 1
- Sulfur metabolism: 2, 0
- archaetidylserine and archaetidylethanolamine biosynthesis: 2, 0
- pyoverdine I biosynthesis: 2, 0
- capsaicin biosynthesis: 2, 0
- Limonene and pinene degradation: 1, 1
- pyruvate fermentation to acetate and lactate I: 1, 5
- Lipoic acid metabolism: 1, 2
- Biosynthesis of unsaturated fatty acids: 1, 2
- Streptomycin biosynthesis: 1, 1
- superpathway of cytosolic glycolysis (plants), pyruvate dehydrogenase and TCA cycle: 1, 4
- C5-Branched dibasic acid metabolism: 1, 2
- Chloroalkane and chloroalkene degradation: 1, 1
- Retinol metabolism: 1, 1
- Steroid degradation: 1, 1
- Galactose metabolism: 1, 1
- molybdenum cofactor biosynthesis: 1, 2
- Phenylalanine, tyrosine and tryptophan biosynthesis: 1, 1
- Biosynthesis of ansamycins: 1, 1
- superpathway of seleno-compound metabolism: 1, 1
- unsaturated, even numbered fatty acid beta-oxidation: 1, 1
- gallate degradation II: 1, 1
- Lipopolysaccharide biosynthesis: 1, 1
- Chlorocyclohexane and chlorobenzene degradation: 1, 1
- Histidine metabolism: 1, 1
- Butanoate metabolism: 1, 1
- Phenylpropanoid biosynthesis: 1, 1
- D-Alanine metabolism: 1, 1
- Styrene degradation: 1, 1
- Aminobenzoate degradation: 1, 1
- Starch and sucrose metabolism: 1, 1
- Valine, leucine and isoleucine biosynthesis: 1, 0
- nitrate reduction II (assimilatory): 1, 0
- L-leucine degradation I: 1, 0
- poly(ribitol phosphate) wall teichoic acid biosynthesis I (B. subtilis): 1, 0
- iron reduction and absorption: 1, 0
- oleoresin monoterpene volatiles biosynthesis: 1, 0
- L-lysine biosynthesis I: 1, 0
- Pentose and glucuronate interconversions: 1, 0
- nitrate reduction I (denitrification): 1, 0
- enterobacterial common antigen biosynthesis: 1, 0
- anhydromuropeptides recycling II: 1, 0
- oxalate degradation I: 1, 0
- Carbon fixation pathways in prokaryotes: 1, 0
- 4-aminophenol degradation: 1, 0
- 9-decynoate biosynthesis: 1, 0
- mevalonate pathway II (archaea): 1, 0
- superpathway of branched chain amino acid biosynthesis: 1, 0
- nitrite-dependent anaerobic methane oxidation: 1, 0
- L-methionine biosynthesis IV (archaea): 1, 0
- Bisphenol degradation: 1, 0

Biomass reaction Biomass Reaction: 0.4 Protein biosynthesis + 0.15 RNA transcription + 0.05 DNA replication + 0.05 Lipid + 0.2 Cell Wall polymer + 0.2 Cofactor Pool + 20 H2O + 20 ATP => Biomass + 20 ADP + 20 Phosphate